# Mismatch repair - Synechococcus elongatus UTEX 2973
KEGG pathway syu03430
Organism: Synechococcus elongatus UTEX 2973 (Prokaryotes > Bacteria > Cyanobacteriota > Synechococcus)
Derived from the reference map by orthology, which does not show that the pathway is active here.
Class: Genetic Information Processing > Replication and repair

[Genes]
- M744_05100: DNA mismatch repair protein MutS [K03555]
- M744_13785: DNA mismatch repair protein MutS [K07456]
- M744_07580: DNA mismatch repair protein MutL [K03572]
- M744_03655: hypothetical protein [K03657; EC 5.6.2.4]
- M744_08595: ATP-dependent helicase [K03657; EC 5.6.2.4]
- M744_05510: ATPase AAA [K03657; EC 5.6.2.4]
- M744_01145: exodeoxyribonuclease VII large subunit [K03601; EC 3.1.11.6]
- M744_00600: exodeoxyribonuclease VII [K03602; EC 3.1.11.6]
- M744_00375: single-stranded DNA-binding protein [K07462; EC 3.1.-.-]
- M744_07005: single-stranded DNA exonuclease [K07462; EC 3.1.-.-]
- M744_01510: single-stranded DNA-binding protein [K03111]
- M744_00090: DNA polymerase III subunit alpha [K02337; EC 2.7.7.7]
- M744_05350: DNA polymerase III subunit alpha [K02337; EC 2.7.7.7]
- M744_03100: DNA polymerase III subunit beta [K02338; EC 2.7.7.7]
- M744_12175: DNA polymerase III subunits gamma and tau [K02343; EC 2.7.7.7]
- M744_00955: DNA polymerase III subunit delta [K02340; EC 2.7.7.7]
- M744_02610: DNA polymerase III subunit delta' [K02341; EC 2.7.7.7]
- M744_01770: exonuclease [K02342; EC 2.7.7.7]
- ligA (M744_01635): NAD-dependent DNA ligase LigA [K01972; EC 6.5.1.2]
- M744_07525: adenine methyltransferase [K06223; EC 2.1.1.72]
